Biosynthesis of nucleotide sugars - Variovorax sp. PAMC28562
KEGG pathway vax01250
Organism: Variovorax sp. PAMC28562 (Prokaryotes > Bacteria > Betaproteobacteria > Variovorax)
Derived from the reference map by orthology, which does not show that the pathway is active here.
Class: Pathway map

[UDP-MurNAc biosynthesis, Fru-6P => UDP-MurNAc (module M00995, complete in this genome)]
Step 1: D-Fructose 6-phosphate => D-Glucosamine 6-phosphate. L-Glutamine + D-Fructose 6-phosphate <=> L-Glutamate + D-Glucosamine 6-phosphate (R00768, EC 2.6.1.16). Catalysed by glutamine---fructose-6-phosphate transaminase (isomerizing): glmS (H7F36_09435).
Step 2: D-Glucosamine 6-phosphate => alpha-D-Glucosamine 1-phosphate. alpha-D-Glucosamine 1-phosphate <=> D-Glucosamine 6-phosphate (R02060, EC 5.4.2.10). Catalysed by phosphoglucosamine mutase: glmM (H7F36_18650).
Step 3: alpha-D-Glucosamine 1-phosphate => N-Acetyl-alpha-D-glucosamine 1-phosphate. Acetyl-CoA + alpha-D-Glucosamine 1-phosphate <=> CoA + N-Acetyl-alpha-D-glucosamine 1-phosphate (R05332, EC 2.3.1.157). Catalysed by bifunctional UDP-N-acetylglucosamine pyrophosphorylase / glucosamine-1-phosphate N-acetyltransferase: glmU (H7F36_09425).
Step 4: N-Acetyl-alpha-D-glucosamine 1-phosphate => UDP-N-acetyl-alpha-D-glucosamine. UTP + N-Acetyl-alpha-D-glucosamine 1-phosphate <=> Diphosphate + UDP-N-acetyl-alpha-D-glucosamine (R00416, EC 2.7.7.23). Catalysed by bifunctional UDP-N-acetylglucosamine pyrophosphorylase / glucosamine-1-phosphate N-acetyltransferase: glmU.
Step 5: UDP-N-acetyl-alpha-D-glucosamine => UDP-N-acetyl-3-(1-carboxyvinyl)-D-glucosamine. Phosphoenolpyruvate + UDP-N-acetyl-alpha-D-glucosamine <=> UDP-N-acetyl-3-(1-carboxyvinyl)-D-glucosamine + Orthophosphate (R00660, EC 2.5.1.7). Catalysed by UDP-N-acetylglucosamine 1-carboxyvinyltransferase: murA (H7F36_10085).
Step 6: UDP-N-acetyl-3-(1-carboxyvinyl)-D-glucosamine => UDP-N-acetylmuramate. UDP-N-acetylmuramate + NAD+ <=> UDP-N-acetyl-3-(1-carboxyvinyl)-D-glucosamine + NADH + H+ (R03191, EC 1.3.1.98). Catalysed by UDP-N-acetylmuramate dehydrogenase: murB (H7F36_11630). Alternatively: UDP-N-acetylmuramate + NADP+ <=> UDP-N-acetyl-3-(1-carboxyvinyl)-D-glucosamine + NADPH + H+ (R03192, EC 1.3.1.98). Catalysed by UDP-N-acetylmuramate dehydrogenase: murB.

[CMP-KDO biosynthesis, ribulose-5P => CMP-KDO (module M00063, complete in this genome)]
Step 1: D-Ribulose 5-phosphate => D-Arabinose 5-phosphate. D-Arabinose 5-phosphate <=> D-Ribulose 5-phosphate (R01530, EC 5.3.1.13). Catalysed by arabinose-5-phosphate isomerase: H7F36_05515.
Step 2: D-Arabinose 5-phosphate => 3-Deoxy-D-manno-octulosonate 8-phosphate. 3-Deoxy-D-manno-octulosonate 8-phosphate + Orthophosphate <=> Phosphoenolpyruvate + D-Arabinose 5-phosphate + H2O (R03254, EC 2.5.1.55). Catalysed by 2-dehydro-3-deoxyphosphooctonate aldolase (KDO 8-P synthase): kdsA (H7F36_14015).
Step 3: 3-Deoxy-D-manno-octulosonate 8-phosphate => 3-Deoxy-D-manno-octulosonate. 3-Deoxy-D-manno-octulosonate 8-phosphate + H2O <=> 3-Deoxy-D-manno-octulosonate + Orthophosphate (R03350, EC 3.1.3.45). Catalysed by 3-deoxy-D-manno-octulosonate 8-phosphate phosphatase (KDO 8-P phosphatase): H7F36_05510.
Step 4: 3-Deoxy-D-manno-octulosonate => CMP-3-deoxy-D-manno-octulosonate. CTP + 3-Deoxy-D-manno-octulosonate <=> Diphosphate + CMP-3-deoxy-D-manno-octulosonate (R03351, EC 2.7.7.38). Catalysed by 3-deoxy-manno-octulosonate cytidylyltransferase (CMP-KDO synthetase): kdsB (H7F36_18575).

[dTDP-L-Rha biosynthesis, Glc-1P => dTDP-L-Rha (module M00793, complete in this genome)]
Step 1: D-Glucose 1-phosphate => dTDP-glucose. dTTP + D-Glucose 1-phosphate <=> Diphosphate + dTDP-glucose (R02328, EC 2.7.7.24). Catalysed by glucose-1-phosphate thymidylyltransferase: rfbA (H7F36_08355).
Step 2: dTDP-glucose => dTDP-4-oxo-6-deoxy-D-glucose. dTDP-glucose <=> dTDP-4-oxo-6-deoxy-D-glucose + H2O (R06513, EC 4.2.1.46). Catalysed by dTDP-glucose 4,6-dehydratase: rfbB (H7F36_08345).
Step 3: dTDP-4-oxo-6-deoxy-D-glucose <=> dTDP-4-dehydro-beta-L-rhamnose (R06514, EC 5.1.3.13). Catalysed by dTDP-4-dehydrorhamnose 3,5-epimerase: rfbC (H7F36_08365), rfbC (H7F36_08385).
Step 4: dTDP-4-dehydro-beta-L-rhamnose => dTDP-L-rhamnose. dTDP-L-rhamnose + NADP+ <=> dTDP-4-dehydro-beta-L-rhamnose + NADPH + H+ (R02777, EC 1.1.1.133). Catalysed by dTDP-4-dehydrorhamnose reductase: rfbD (H7F36_08350).

[UDP-MurNAc biosynthesis, anhMurNAc => UDP-MurNAc (module M00996, complete in this genome)]
Step 1: 1,6-Anhydro-N-acetyl-beta-muramate => N-Acetylmuramic acid 6-phosphate. ATP + 1,6-Anhydro-N-acetyl-beta-muramate + H2O <=> ADP + N-Acetylmuramic acid 6-phosphate (R12755, EC 2.7.1.170). Catalysed by anhydro-N-acetylmuramic acid kinase: H7F36_02155.
Step 2: N-Acetylmuramic acid 6-phosphate => N-Acetylmuramate. N-Acetylmuramic acid 6-phosphate + H2O <=> N-Acetylmuramate + Orthophosphate (R11785, EC 3.1.3.105). Catalysed by N-acetyl-D-muramate 6-phosphate phosphatase: H7F36_12210.
Step 3: N-Acetylmuramate => N-Acetylmuramic acid alpha-1-phosphate. N-Acetylmuramate + ATP <=> N-Acetylmuramic acid alpha-1-phosphate + ADP (R11024, EC 2.7.1.221). Catalysed by N-acetylmuramate 1-kinase: H7F36_05445.
Step 4: N-Acetylmuramic acid alpha-1-phosphate => UDP-N-acetylmuramate. N-Acetylmuramic acid alpha-1-phosphate + UTP <=> UDP-N-acetylmuramate + Diphosphate (R11025, EC 2.7.7.99). Catalysed by N-acetyl-alpha-D-muramate 1-phosphate uridylyltransferase: H7F36_05340.

[UDP-Glc biosynthesis, Glc => UDP-Glc (module M00549, complete in this genome)]
Step 1: alpha-D-Glucose => alpha-D-Glucose 6-phosphate. ATP + alpha-D-Glucose <=> ADP + alpha-D-Glucose 6-phosphate (R01786, EC 2.7.1.2). Catalysed by glucokinase: H7F36_09370.
Step 2: alpha-D-Glucose 6-phosphate => D-Glucose 1-phosphate. D-Glucose 1-phosphate <=> alpha-D-Glucose 6-phosphate (R00959, EC 5.4.2.2). Catalysed by phosphoglucomutase: H7F36_16520.
Step 3: D-Glucose 1-phosphate => UDP-glucose. UTP + D-Glucose 1-phosphate <=> Diphosphate + UDP-glucose (R00289, EC 2.7.7.9). Catalysed by UTP--glucose-1-phosphate uridylyltransferase: galU (H7F36_00305).

[GDP-Man biosynthesis, Fru-6P => GDP-Man (module M01000, complete in this genome)]
Step 1: D-Fructose 6-phosphate <=> D-Mannose 6-phosphate. D-Mannose 6-phosphate <=> D-Fructose 6-phosphate (R00772, EC 5.3.1.8). Catalysed by mannose-1-phosphate guanylyltransferase / mannose-6-phosphate isomerase: H7F36_08475, H7F36_21890.
Step 2: D-Mannose 6-phosphate <=> D-Mannose 1-phosphate (R01818, EC 5.4.2.8). Catalysed by phosphomannomutase: H7F36_12705.
Step 3: D-Mannose 1-phosphate => GDP-mannose. GTP + D-Mannose 1-phosphate <=> Diphosphate + GDP-mannose (R00885, EC 2.7.7.13). Catalysed by mannose-1-phosphate guanylyltransferase / mannose-6-phosphate isomerase: H7F36_08475, H7F36_21890.

[GDP-L-Fuc biosynthesis, GDP-Man => GDP-L-Fuc (module M01016, complete in this genome)]
Step 1: GDP-mannose => GDP-4-dehydro-6-deoxy-D-mannose. GDP-mannose <=> GDP-4-dehydro-6-deoxy-D-mannose + H2O (R00888, EC 4.2.1.47). Catalysed by GDPmannose 4,6-dehydratase: gmd (H7F36_08435), gmd (H7F36_21900).
Step 2: GDP-4-dehydro-6-deoxy-D-mannose => GDP-L-fucose. GDP-L-fucose + NADP+ <=> GDP-4-dehydro-6-deoxy-D-mannose + NADPH + H+ (R05692, EC 1.1.1.271). Catalysed by GDP-L-fucose synthase: H7F36_08455, H7F36_21895.

[CDP-Abe biosynthesis, Glc-1P => CDP-Abe (module M01030, partly present)]
Step 1: D-Glucose 1-phosphate => CDP-glucose. CTP + D-Glucose 1-phosphate <=> Diphosphate + CDP-glucose (R00956, EC 2.7.7.33). Catalysed by glucose-1-phosphate cytidylyltransferase: rfbF (H7F36_08405).
Step 2: CDP-glucose => CDP-4-dehydro-6-deoxy-D-glucose. CDP-glucose <=> CDP-4-dehydro-6-deoxy-D-glucose + H2O (R02426, EC 4.2.1.45). Catalysed by CDP-glucose 4,6-dehydratase: rfbG (H7F36_08420).
Step 3: CDP-4-dehydro-6-deoxy-D-glucose => CDP-4-dehydro-3,6-dideoxy-D-glucose. CDP-4-dehydro-3,6-dideoxy-D-glucose + NAD+ + H2O <=> CDP-4-dehydro-6-deoxy-D-glucose + NADH + H+ (R03391, EC 1.17.1.1). Catalysed by CDP-4-dehydro-6-deoxyglucose reductase, E3: H7F36_00370. Alternatively: CDP-4-dehydro-3,6-dideoxy-D-glucose + NADP+ + H2O <=> CDP-4-dehydro-6-deoxy-D-glucose + NADPH + H+ (R03392, EC 1.17.1.1). Catalysed by CDP-4-dehydro-6-deoxyglucose reductase, E3: H7F36_00370.
Step 4: CDP-4-dehydro-3,6-dideoxy-D-glucose => CDP-abequose. Reaction R08711. No gene is listed for this step.

[GDP-DDmanHep biosynthesis, sedoheptulose-7P => GDP-DDmanHep (module M01028, partly present)]
Step 1: Sedoheptulose 7-phosphate <=> D-glycero-alpha-D-manno-Heptose 7-phosphate (R09769, EC 5.3.1.28). Catalysed by D-sedoheptulose 7-phosphate isomerase: H7F36_07320.
Step 2: D-glycero-alpha-D-manno-Heptose 7-phosphate => D-glycero-alpha-D-manno-Heptose 1,7-bisphosphate. Reaction R09770. No gene is listed for this step.
Step 3: D-glycero-alpha-D-manno-Heptose 1,7-bisphosphate => D-glycero-alpha-D-manno-Heptose 1-phosphate. D-glycero-alpha-D-manno-Heptose 1,7-bisphosphate + H2O <=> D-glycero-alpha-D-manno-Heptose 1-phosphate + Orthophosphate (R09771, EC 3.1.3.83). Catalysed by D-glycero-D-manno-heptose 1,7-bisphosphate phosphatase: gmhB (H7F36_02370).
Step 4: D-glycero-alpha-D-manno-Heptose 1-phosphate => GDP-D-glycero-alpha-D-manno-heptose. Reaction R09772. No gene is listed for this step.

[Further reactions]
  Sedoheptulose 7-phosphate <=> D-glycero-beta-D-manno-Heptose 7-phosphate (R05645, EC 5.3.1.28). Catalysed by D-sedoheptulose 7-phosphate isomerase: H7F36_07320.
  D-glycero-beta-D-manno-Heptose 1,7-bisphosphate => D-glycero-beta-D-manno-Heptose 1-phosphate. D-glycero-beta-D-manno-Heptose 1,7-bisphosphate + H2O <=> D-glycero-beta-D-manno-Heptose 1-phosphate + Orthophosphate (R05647, EC 3.1.3.82). Catalysed by D-glycero-D-manno-heptose 1,7-bisphosphate phosphatase: gmhB.
  UDP-glucose <=> UDP-alpha-D-galactose (R00291, EC 5.1.3.2). Catalysed by UDP-glucose 4-epimerase: galE (H7F36_15345).
  D-Glucose 1-phosphate => ADP-glucose. ATP + D-Glucose 1-phosphate <=> Diphosphate + ADP-glucose (R00948, EC 2.7.7.27). Catalysed by glucose-1-phosphate adenylyltransferase: glgC (H7F36_03900).
  alpha-D-Glucose 6-phosphate <=> D-Fructose 6-phosphate (R13199, EC 5.3.1.9). Catalysed by glucose-6-phosphate isomerase: pgi (H7F36_09750).
  N-Acetyl-D-glucosamine => N-Acetyl-alpha-D-glucosamine 1-phosphate. N-Acetyl-D-glucosamine + ATP <=> N-Acetyl-alpha-D-glucosamine 1-phosphate + ADP (R08968, EC 2.7.1.162, 2.7.1.-). Catalysed by N-acetylmuramate 1-kinase: H7F36_05445.
  D-Fructose => D-Fructose 6-phosphate. ATP + D-Fructose <=> ADP + D-Fructose 6-phosphate (R00760, EC 2.7.1.4). Catalysed by fructokinase: H7F36_14580.

[Modules complete in this genome]
  CMP-KDO biosynthesis, ribulose-5P => CMP-KDO (M00063)
  UDP-Glc biosynthesis, Glc => UDP-Glc (M00549)
  dTDP-L-Rha biosynthesis, Glc-1P => dTDP-L-Rha (M00793)
  UDP-GlcNAc biosynthesis, prokaryotes, Fru-6P => UDP-GlcNAc (M00909)
  UDP-MurNAc biosynthesis, Fru-6P => UDP-MurNAc (M00995)
  GDP-L-Fuc biosynthesis, GDP-Man => GDP-L-Fuc (M01016)
  UDP-MurNAc biosynthesis, anhMurNAc => UDP-MurNAc (M00996)
  GDP-Man biosynthesis, Fru-6P => GDP-Man (M01000)
